Tyrosine metabolism in an organism or community that the file does not name
Subsystem of 161 (emmaatlls/git_repository_emma), a genome-scale metabolic model of an organism or community that the file does not name. It holds 6 reactions and 9 genes.
The model file names no subsystems; reactions are grouped by the subsystem or pathway that their identifiers have in BiGG, VMH, KEGG or MetaCyc, so a group may be only a fragment of its pathway.

1. 4 Hydroxyphenylpyruvateoxygen oxidoreductase, EC 1.13.11.27
   3-(4-Hydroxyphenyl)pyruvate + O2 => CO2 + Homogentisate  (cytosol)
   Genes: JKJGDJ_03784

2. Homogentisateoxygen 1 2 oxidoreductase  decyclizing, EC 1.13.11.5
   Homogentisate + O2 => 4 Maleylacetoacetate + H+  (cytosol)
   Genes: JKJGDJ_01834

3. Maleylacetoacetate isomerase, EC 5.2.1.2
   4 Maleylacetoacetate => 4 Fumarylacetoacetate  (cytosol)
   Genes: JKJGDJ_01856 or JKJGDJ_03839 or JKJGDJ_04557 or JKJGDJ_05229 or JKJGDJ_05467

4. Fumarylacetoacetase, EC 3.7.1.2
   4 Fumarylacetoacetate + H2O => Acetoacetate + Fumarate + H+  (cytosol)
   Genes: JKJGDJ_01835

5. 2-hydroxyhepta-2,4-diene-1,7-dioate isomerase
   2-Hydroxyhepta-2-4-dienedioate <=> 2-Oxohept-3-ene-1,7-dioate  (cytosol)
   Genes: JKJGDJ_02348

6. 2-oxo-hept-3-ene-1,7-dioate hydratase, EC 4.2.1.-
   2-Oxohept-3-ene-1,7-dioate + H2O => 2,4-Dihydroxyhept-2-enedioate  (cytosol)

Genes: JKJGDJ_03784, JKJGDJ_01835, JKJGDJ_01834, JKJGDJ_02348, JKJGDJ_01856, JKJGDJ_03839, JKJGDJ_04557, JKJGDJ_05229, JKJGDJ_05467